Transport, Inner Membrane in an organism or community that the file does not name
Subsystem of ModelinRefCondition_met_L_c (bgoli/cbmpy-dev), a genome-scale metabolic model of an organism or community that the file does not name. It holds 23 reactions.
The model file names no subsystems; reactions are grouped by the subsystem or pathway that their identifiers have in BiGG, VMH, KEGG or MetaCyc, so a group may be only a fragment of its pathway.

1. Na+/glutamate symport (periplasm)
   L-Glutamate [periplasm] + Sodium [periplasm] → L-Glutamate [cytosol] + Sodium [cytosol]

2. hydrogen transport
   H2 [periplasm] ⇌ H2 [cytosol]

3. manganese (Mn+2) transport in via proton symport (periplasm)
   H+ [periplasm] + Mn2+ [periplasm] → H+ [cytosol] + Mn2+ [cytosol]

4. Bicarbonate transport via ABC system (periplasm)
   ATP [cytosol] + H2O [cytosol] + Bicarbonate [periplasm] → ADP [cytosol] + H+ [cytosol] + Bicarbonate [cytosol] + Phosphate [cytosol]

5. Bicarbonate transport (Na/HCO3 cotransport periplasme)
   Sodium [periplasm] + Bicarbonate [periplasm] → Bicarbonate [cytosol] + Sodium [cytosol]

6. L-histidine transport via ABC system (periplasm), EC 3.6.3.21
   ATP [cytosol] + H2O [cytosol] + L-Histidine [periplasm] → ADP [cytosol] + H+ [cytosol] + Phosphate [cytosol] + L-Histidine [cytosol]

7. putrescine transport in via proton symport
   H+ [periplasm] + Putrescine [periplasm] → H+ [cytosol] + Putrescine [cytosol]

8. L-proline transport via ABC system (periplasm)
   ATP [cytosol] + H2O [cytosol] + L-Proline [periplasm] → ADP [cytosol] + H+ [cytosol] + Phosphate [cytosol] + L-Proline [cytosol]

9. acetate reversible transport via proton symport (periplasm)
   H+ [periplasm] + Acetate [periplasm] ⇌ H+ [cytosol] + Acetate [cytosol]

10. L-alanine transport via ABC system (periplasm)
   ATP [cytosol] + H2O [cytosol] + L-Alanine [periplasm] → ADP [cytosol] + H+ [cytosol] + Phosphate [cytosol] + L-Alanine [cytosol]

11. D-glucose transport in via proton symport (periplasm)
   H+ [periplasm] + D-Glucose [periplasm] ⇌ D-Glucose [cytosol] + H+ [cytosol]

12. putrescine transport via ABC system (periplasm), EC 3.6.3.31
   ATP [cytosol] + H2O [cytosol] + Putrescine [periplasm] → ADP [cytosol] + H+ [cytosol] + Phosphate [cytosol] + Putrescine [cytosol]

13. L-leucine transport via ABC system (periplasm)
   ATP [cytosol] + H2O [cytosol] + L-Leucine [periplasm] → ADP [cytosol] + H+ [cytosol] + Phosphate [cytosol] + L-Leucine [cytosol]

14. CO2 transport via diffusion ( cytosol to periplasm )
   CO2 [cytosol] → CO2 [periplasm]

15. L-arginine transport via ABC system (periplasm), EC 3.6.3.21
   ATP [cytosol] + H2O [cytosol] + L-Arginine [periplasm] → ADP [cytosol] + H+ [cytosol] + Phosphate [cytosol] + L-Arginine [cytosol]

16. co transport via diffusion (periplasm to cytosol)
   Carbon monoxide [periplasm] ⇌ Carbon monoxide [cytosol]

17. L-lysine transport via ABC system (periplasm), EC 3.6.3.21
   ATP [cytosol] + H2O [cytosol] + L-Lysine [periplasm] → ADP [cytosol] + H+ [cytosol] + Phosphate [cytosol] + L-Lysine [cytosol]

18. calcium transport via ABC system (periplasm), EC 3.6.3, 3.6.3.8
   ATP [cytosol] + H2O [cytosol] + Calcium [periplasm] → ADP [cytosol] + H+ [cytosol] + Phosphate [cytosol] + Calcium [cytosol]

19. Nitrate transport via ABC system (periplasm), EC 3.6.3.26
   ATP [cytosol] + H2O [cytosol] + Nitrate [periplasm] → ADP [cytosol] + H+ [cytosol] + Phosphate [cytosol] + Nitrate [cytosol]

20. spermidine transport via ABC system (periplasm), EC 3.6.3.31
   ATP [cytosol] + H2O [cytosol] + Spermidine [periplasm] → ADP [cytosol] + H+ [cytosol] + Phosphate [cytosol] + Spermidine [cytosol]

21. H2O transport via diffusion (periplasm)
   H2O [periplasm] ⇌ H2O [cytosol]

22. L-glutamine transport via ABC system (periplasm), EC 3.6.3.21
   ATP [cytosol] + H2O [cytosol] + L-Glutamine [periplasm] → ADP [cytosol] + H+ [cytosol] + Phosphate [cytosol] + L-Glutamine [cytosol]

23. Cyanate transport via proton symport (periplasm)
   H+ [periplasm] + Cyanate [periplasm] → H+ [cytosol] + Cyanate [cytosol]